Pathway: Biosynthesis of nucleotide sugars - Bradyrhizobium guangdongense
KEGG pathway bgq01250
Organism: Bradyrhizobium guangdongense (Prokaryotes > Bacteria > Alphaproteobacteria > Bradyrhizobium)
Genes are placed on KEGG's reference pathway by orthology. The organism may not use every step.
Class: Pathway map

[UDP-MurNAc biosynthesis, Fru-6P => UDP-MurNAc (module M00995, complete in this genome)]
1. D-Fructose 6-phosphate => D-Glucosamine 6-phosphate. L-Glutamine + D-Fructose 6-phosphate <=> L-Glutamate + D-Glucosamine 6-phosphate (R00768, EC 2.6.1.16). Catalysed by glutamine---fructose-6-phosphate transaminase (isomerizing): glmS (X265_19795).
2. D-Glucosamine 6-phosphate => alpha-D-Glucosamine 1-phosphate. alpha-D-Glucosamine 1-phosphate <=> D-Glucosamine 6-phosphate (R02060, EC 5.4.2.10). Catalysed by phosphoglucosamine mutase: X265_31365.
3. alpha-D-Glucosamine 1-phosphate => N-Acetyl-alpha-D-glucosamine 1-phosphate. Acetyl-CoA + alpha-D-Glucosamine 1-phosphate <=> CoA + N-Acetyl-alpha-D-glucosamine 1-phosphate (R05332, EC 2.3.1.157). Catalysed by bifunctional UDP-N-acetylglucosamine pyrophosphorylase / glucosamine-1-phosphate N-acetyltransferase: glmU (X265_19815).
4. N-Acetyl-alpha-D-glucosamine 1-phosphate => UDP-N-acetyl-alpha-D-glucosamine. UTP + N-Acetyl-alpha-D-glucosamine 1-phosphate <=> Diphosphate + UDP-N-acetyl-alpha-D-glucosamine (R00416, EC 2.7.7.23). Catalysed by bifunctional UDP-N-acetylglucosamine pyrophosphorylase / glucosamine-1-phosphate N-acetyltransferase: glmU.
5. UDP-N-acetyl-alpha-D-glucosamine => UDP-N-acetyl-3-(1-carboxyvinyl)-D-glucosamine. Phosphoenolpyruvate + UDP-N-acetyl-alpha-D-glucosamine <=> UDP-N-acetyl-3-(1-carboxyvinyl)-D-glucosamine + Orthophosphate (R00660, EC 2.5.1.7). Catalysed by UDP-N-acetylglucosamine 1-carboxyvinyltransferase: murA (X265_00040).
6. UDP-N-acetyl-3-(1-carboxyvinyl)-D-glucosamine => UDP-N-acetylmuramate. UDP-N-acetylmuramate + NAD+ <=> UDP-N-acetyl-3-(1-carboxyvinyl)-D-glucosamine + NADH + H+ (R03191, EC 1.3.1.98). Catalysed by UDP-N-acetylmuramate dehydrogenase: X265_10210. Alternatively: UDP-N-acetylmuramate + NADP+ <=> UDP-N-acetyl-3-(1-carboxyvinyl)-D-glucosamine + NADPH + H+ (R03192, EC 1.3.1.98). Catalysed by UDP-N-acetylmuramate dehydrogenase: X265_10210.

[ADP-LDmanHep biosynthesis, sedoheptulose-7P => ADP-LDmanHep (module M00064, complete in this genome)]
1. Sedoheptulose 7-phosphate <=> D-glycero-beta-D-manno-Heptose 7-phosphate (R05645, EC 5.3.1.28). Catalysed by D-sedoheptulose 7-phosphate isomerase: X265_38405.
2. D-glycero-beta-D-manno-Heptose 7-phosphate => D-glycero-beta-D-manno-Heptose 1,7-bisphosphate. ATP + D-glycero-beta-D-manno-Heptose 7-phosphate <=> ADP + D-glycero-beta-D-manno-Heptose 1,7-bisphosphate (R05646, EC 2.7.1.167). Catalysed by D-beta-D-heptose 7-phosphate kinase / D-beta-D-heptose 1-phosphate adenosyltransferase: X265_14055.
3. D-glycero-beta-D-manno-Heptose 1,7-bisphosphate => D-glycero-beta-D-manno-Heptose 1-phosphate. D-glycero-beta-D-manno-Heptose 1,7-bisphosphate + H2O <=> D-glycero-beta-D-manno-Heptose 1-phosphate + Orthophosphate (R05647, EC 3.1.3.82). Catalysed by D-glycero-D-manno-heptose 1,7-bisphosphate phosphatase: X265_13835.
4. D-glycero-beta-D-manno-Heptose 1-phosphate => ADP-D-glycero-beta-D-manno-heptose. ATP + D-glycero-beta-D-manno-Heptose 1-phosphate <=> Diphosphate + ADP-D-glycero-beta-D-manno-heptose (R05644, EC 2.7.7.70). Catalysed by D-beta-D-heptose 7-phosphate kinase / D-beta-D-heptose 1-phosphate adenosyltransferase: X265_14055.
5. ADP-D-glycero-beta-D-manno-heptose <=> ADP-L-glycero-beta-D-manno-heptose (R05176, EC 5.1.3.20). Catalysed by ADP-L-glycero-D-manno-heptose 6-epimerase: rfaD (X265_14050).

[GDP-D-Rha4N biosynthesis, Fru-6P => GDP-D-Rha4N (module M01006, complete in this genome)]
1. D-Fructose 6-phosphate <=> D-Mannose 6-phosphate. D-Mannose 6-phosphate <=> D-Fructose 6-phosphate (R00772, EC 5.3.1.8). Catalysed by mannose-6-phosphate isomerase: X265_03770; mannose-1-phosphate guanylyltransferase / mannose-6-phosphate isomerase: X265_14090, X265_29260.
2. D-Mannose 6-phosphate <=> D-Mannose 1-phosphate (R01818, EC 5.4.2.8). Catalysed by phosphomannomutase / phosphoglucomutase: X265_04400.
3. D-Mannose 1-phosphate => GDP-mannose. GTP + D-Mannose 1-phosphate <=> Diphosphate + GDP-mannose (R00885, EC 2.7.7.13). Catalysed by mannose-1-phosphate guanylyltransferase / mannose-6-phosphate isomerase: X265_14090, X265_29260.
4. GDP-mannose => GDP-4-dehydro-6-deoxy-D-mannose. GDP-mannose <=> GDP-4-dehydro-6-deoxy-D-mannose + H2O (R00888, EC 4.2.1.47). Catalysed by GDPmannose 4,6-dehydratase: gmd (X265_13830), gmd (X265_23060), gmd (X265_37195).
5. GDP-4-dehydro-6-deoxy-D-mannose => GDP-4-amino-4,6-dideoxy-alpha-D-mannose. GDP-4-amino-4,6-dideoxy-alpha-D-mannose + 2-Oxoglutarate <=> GDP-4-dehydro-6-deoxy-D-mannose + L-Glutamate (R10460, EC 2.6.1.102). Catalysed by perosamine synthetase: X265_13660, X265_13715.

[dTDP-L-Rha biosynthesis, Glc-1P => dTDP-L-Rha (module M00793, complete in this genome)]
1. D-Glucose 1-phosphate => dTDP-glucose. dTTP + D-Glucose 1-phosphate <=> Diphosphate + dTDP-glucose (R02328, EC 2.7.7.24). Catalysed by glucose-1-phosphate thymidylyltransferase: X265_08435, rfbA (X265_12965), rfbA (X265_29415).
2. dTDP-glucose => dTDP-4-oxo-6-deoxy-D-glucose. dTDP-glucose <=> dTDP-4-oxo-6-deoxy-D-glucose + H2O (R06513, EC 4.2.1.46). Catalysed by dTDP-glucose 4,6-dehydratase: rfbB (X265_12960), rfbB (X265_29420).
3. dTDP-4-oxo-6-deoxy-D-glucose <=> dTDP-4-dehydro-beta-L-rhamnose (R06514, EC 5.1.3.13). Catalysed by dTDP-4-dehydrorhamnose 3,5-epimerase: rfbC (X265_29410).
4. dTDP-4-dehydro-beta-L-rhamnose => dTDP-L-rhamnose. dTDP-L-rhamnose + NADP+ <=> dTDP-4-dehydro-beta-L-rhamnose + NADPH + H+ (R02777, EC 1.1.1.133). Catalysed by dTDP-4-dehydrorhamnose reductase: rfbD (X265_29405).

[UDP-Glc biosynthesis, Glc => UDP-Glc (module M00549, complete in this genome)]
1. alpha-D-Glucose => alpha-D-Glucose 6-phosphate. ATP + alpha-D-Glucose <=> ADP + alpha-D-Glucose 6-phosphate (R01786, EC 2.7.1.2). Catalysed by glucokinase: glk (X265_19570), glk (X265_27610).
2. alpha-D-Glucose 6-phosphate => D-Glucose 1-phosphate. D-Glucose 1-phosphate <=> alpha-D-Glucose 6-phosphate (R00959, EC 5.4.2.2). Catalysed by phosphoglucomutase: X265_29235; phosphomannomutase / phosphoglucomutase: X265_04400.
3. D-Glucose 1-phosphate => UDP-glucose. UTP + D-Glucose 1-phosphate <=> Diphosphate + UDP-glucose (R00289, EC 2.7.7.9). Catalysed by UTP--glucose-1-phosphate uridylyltransferase: X265_06920.

[UDP-GlcA/GalA biosynthesis, UDP-Glc => UDP-GlcA => UDP-GalA (module M00999, complete in this genome)]
1. UDP-glucose => UDP-glucuronate. UDP-glucose + H2O + 2 NAD+ <=> UDP-glucuronate + 2 NADH + 2 H+ (R00286, EC 1.1.1.22). Catalysed by UDPglucose 6-dehydrogenase: X265_04385, X265_29255.
2. UDP-glucuronate <=> UDP-D-galacturonate (R01385, EC 5.1.3.6). Catalysed by UDP-glucuronate 4-epimerase: X265_29265.

[CMP-KDO biosynthesis, ribulose-5P => CMP-KDO (module M00063, partly present)]
1. D-Ribulose 5-phosphate => D-Arabinose 5-phosphate. D-Arabinose 5-phosphate <=> D-Ribulose 5-phosphate (R01530, EC 5.3.1.13). Catalysed by arabinose-5-phosphate isomerase: X265_32525.
2. D-Arabinose 5-phosphate => 3-Deoxy-D-manno-octulosonate 8-phosphate. 3-Deoxy-D-manno-octulosonate 8-phosphate + Orthophosphate <=> Phosphoenolpyruvate + D-Arabinose 5-phosphate + H2O (R03254, EC 2.5.1.55). Catalysed by 2-dehydro-3-deoxyphosphooctonate aldolase (KDO 8-P synthase): X265_20565.
3. 3-Deoxy-D-manno-octulosonate 8-phosphate => 3-Deoxy-D-manno-octulosonate. Reaction R03350. No gene is listed for this step.
4. 3-Deoxy-D-manno-octulosonate => CMP-3-deoxy-D-manno-octulosonate. CTP + 3-Deoxy-D-manno-octulosonate <=> Diphosphate + CMP-3-deoxy-D-manno-octulosonate (R03351, EC 2.7.7.38). Catalysed by 3-deoxy-manno-octulosonate cytidylyltransferase (CMP-KDO synthetase): X265_06525, X265_10960.

[UDP-MurNAc biosynthesis, anhMurNAc => UDP-MurNAc (module M00996, partly present)]
1. 1,6-Anhydro-N-acetyl-beta-muramate => N-Acetylmuramic acid 6-phosphate. ATP + 1,6-Anhydro-N-acetyl-beta-muramate + H2O <=> ADP + N-Acetylmuramic acid 6-phosphate (R12755, EC 2.7.1.170). Catalysed by anhydro-N-acetylmuramic acid kinase: X265_18150.
2. N-Acetylmuramic acid 6-phosphate => N-Acetylmuramate. Reaction R11785. No gene is listed for this step.
3. N-Acetylmuramate => N-Acetylmuramic acid alpha-1-phosphate. N-Acetylmuramate + ATP <=> N-Acetylmuramic acid alpha-1-phosphate + ADP (R11024, EC 2.7.1.221). Catalysed by N-acetylmuramate 1-kinase: X265_00360.
4. N-Acetylmuramic acid alpha-1-phosphate => UDP-N-acetylmuramate. N-Acetylmuramic acid alpha-1-phosphate + UTP <=> UDP-N-acetylmuramate + Diphosphate (R11025, EC 2.7.7.99). Catalysed by N-acetyl-alpha-D-muramate 1-phosphate uridylyltransferase: X265_00370.

[GDP-DDmanHep biosynthesis, sedoheptulose-7P => GDP-DDmanHep (module M01028, partly present)]
1. Sedoheptulose 7-phosphate <=> D-glycero-alpha-D-manno-Heptose 7-phosphate (R09769, EC 5.3.1.28). Catalysed by D-sedoheptulose 7-phosphate isomerase: X265_38405.
2. D-glycero-alpha-D-manno-Heptose 7-phosphate => D-glycero-alpha-D-manno-Heptose 1,7-bisphosphate. Reaction R09770. No gene is listed for this step.
3. D-glycero-alpha-D-manno-Heptose 1,7-bisphosphate => D-glycero-alpha-D-manno-Heptose 1-phosphate. D-glycero-alpha-D-manno-Heptose 1,7-bisphosphate + H2O <=> D-glycero-alpha-D-manno-Heptose 1-phosphate + Orthophosphate (R09771, EC 3.1.3.83). Catalysed by D-glycero-D-manno-heptose 1,7-bisphosphate phosphatase: X265_13835.
4. D-glycero-alpha-D-manno-Heptose 1-phosphate => GDP-D-glycero-alpha-D-manno-heptose. Reaction R09772. No gene is listed for this step.

[Further reactions]
  CDP-3,6-dideoxy-D-glucose <=> CDP-3,6-dideoxy-D-mannose (R04266, EC 5.1.3.10). Catalysed by CDP-paratose 2-epimerase: X265_08410.
  UDP-N-acetyl-2-amino-2-deoxy-D-glucuronate => UDP-2-acetamido-2-deoxy-alpha-D-ribo-hex-3-uluronate. UDP-N-acetyl-2-amino-2-deoxy-D-glucuronate + NAD+ <=> UDP-2-acetamido-2-deoxy-alpha-D-ribo-hex-3-uluronate + NADH + H+ (R10140, EC 1.1.1.335). Catalysed by UDP-N-acetyl-2-amino-2-deoxyglucuronate dehydrogenase: X265_13695.
  UDP-2-acetamido-2-deoxy-alpha-D-ribo-hex-3-uluronate => UDP-2-acetamido-3-amino-2,3-dideoxy-alpha-D-glucuronate. UDP-2-acetamido-2-deoxy-alpha-D-ribo-hex-3-uluronate + L-Glutamate <=> UDP-2-acetamido-3-amino-2,3-dideoxy-alpha-D-glucuronate + 2-Oxoglutarate (R10141, EC 2.6.1.98). Catalysed by UDP-2-acetamido-2-deoxy-ribo-hexuluronate aminotransferase: X265_14100.
  UDP-glucuronate => UDP-D-xylose. UDP-glucuronate <=> UDP-D-xylose + CO2 (R01384, EC 4.1.1.35). Catalysed by UDP-glucuronate decarboxylase: X265_08380.
  N,N'-Diacetyllegionaminate => CMP-N,N'-diacetyllegionaminate. CTP + N,N'-Diacetyllegionaminate <=> CMP-N,N'-diacetyllegionaminate + Diphosphate (R10182, EC 2.7.7.82). Catalysed by CMP-N,N'-diacetyllegionaminic acid synthase: X265_13765.
  GDP-4-dehydro-6-deoxy-D-mannose => GDP-L-fucose. GDP-L-fucose + NADP+ <=> GDP-4-dehydro-6-deoxy-D-mannose + NADPH + H+ (R05692, EC 1.1.1.271). Catalysed by GDP-L-fucose synthase: X265_13825, X265_23055.
  UDP-N-acetyl-alpha-D-glucosamine <=> UDP-N-acetyl-D-mannosamine (R00420, EC 5.1.3.14). Catalysed by UDP-N-acetylglucosamine 2-epimerase (non-hydrolysing): X265_12785.
  UDP-glucose <=> UDP-alpha-D-galactose (R00291, EC 5.1.3.2). Catalysed by UDP-glucose 4-epimerase: galE (X265_14025).
  D-Glucose 1-phosphate => ADP-glucose. ATP + D-Glucose 1-phosphate <=> Diphosphate + ADP-glucose (R00948, EC 2.7.7.27). Catalysed by glucose-1-phosphate adenylyltransferase: glgC (X265_10870).
  dTDP-6-deoxy-beta-L-talose <=> dTDP-L-rhamnose (R10279, EC 5.1.3.25). Catalysed by dTDP-L-rhamnose 4-epimerase: X265_08415.
  alpha-D-Glucose 6-phosphate <=> D-Fructose 6-phosphate (R13199, EC 5.3.1.9). Catalysed by transaldolase / glucose-6-phosphate isomerase: X265_09455.
  N-Acetyl-D-glucosamine => N-Acetyl-alpha-D-glucosamine 1-phosphate. N-Acetyl-D-glucosamine + ATP <=> N-Acetyl-alpha-D-glucosamine 1-phosphate + ADP (R08968, EC 2.7.1.162, 2.7.1.-). Catalysed by N-acetylmuramate 1-kinase: X265_00360.
  D-Fructose => D-Fructose 6-phosphate. ATP + D-Fructose <=> ADP + D-Fructose 6-phosphate (R00760, EC 2.7.1.4). Catalysed by fructokinase: X265_24920.

[Modules complete in this genome]
  ADP-LDmanHep biosynthesis, sedoheptulose-7P => ADP-LDmanHep (M00064)
  UDP-Glc biosynthesis, Glc => UDP-Glc (M00549)
  dTDP-L-Rha biosynthesis, Glc-1P => dTDP-L-Rha (M00793)
  UDP-GlcNAc biosynthesis, prokaryotes, Fru-6P => UDP-GlcNAc (M00909)
  UDP-MurNAc biosynthesis, Fru-6P => UDP-MurNAc (M00995)
  GDP-L-Fuc biosynthesis, GDP-Man => GDP-L-Fuc (M01016)
  UDP-GlcA/GalA biosynthesis, UDP-Glc => UDP-GlcA => UDP-GalA (M00999)
  GDP-D-Rha4N biosynthesis, Fru-6P => GDP-D-Rha4N (M01006)
  GDP-Man biosynthesis, Fru-6P => GDP-Man (M01000)
